Folate metabolism in Campylobacter upsaliensis JV21
Subsystem of AGORA2 Campylobacter upsaliensis JV21, a genome-scale metabolic model of Campylobacter upsaliensis JV21, version 2.01. It holds 20 reactions and 11 genes.

- meso-2,6-Diaminoheptanedioate + Water + Nicotinamide adenine dinucleotide phosphate ⇌ proton + L-2-Amino-6-oxopimelate + Nicotinamide adenine dinucleotide phosphate - reduced + Ammonium in the cytosol. Meso-diaminopimelate D-dehydrogenase (EC 1.4.1.16), encoded by 888826.3.143.peg.
- 7,8-dihydroneopterin 3-triphosphate(4-) + Water → Dihydroneopterin monophosphate + proton + Diphosphate in the cytosol. Dihydroneopterin triphosphate pyrophosphatase (EC 3.6.1.-), no gene assigned.
- Dihydroneopterin monophosphate + Water → Dihydroneopterin + hydrogenphosphate in the cytosol. Dihydroneopterin monophosphate dephosphorylase (EC 3.6.1.-), no gene assigned.
- Dihydroneopterin → 2-Amino-4-hydroxy-6-hydroxymethyl-7,8-dihydropteridine + glycolaldehyde in the cytosol. dihydroneopterin aldolase (EC 4.1.2.25), encoded by 888826.3.537_7.peg.
- 2-Amino-4-hydroxy-6-hydroxymethyl-7,8-dihydropteridine + 4-Aminobenzoate → Dihydropteroate + Water in the cytosol. dihydropteroate synthase (EC 2.5.1.15), encoded by 888826.3.peg.187.
- ATP + Dihydropteroate + L-glutamate → ADP + 7,8-Dihydrofolate + proton + hydrogenphosphate in the cytosol. dihydrofolate synthase (EC 6.3.2.12), encoded by 888826.3.199_11_19.peg.
- 7,8-Dihydrofolate + Nicotinamide adenine dinucleotide phosphate ⇌ Folate + Nicotinamide adenine dinucleotide phosphate - reduced in the cytosol. dihydrofolate reductase (EC 1.5.1.3), encoded by 888826.3.peg.187.
- 7,8-Dihydrofolate + proton + Nicotinamide adenine dinucleotide phosphate - reduced ⇌ Nicotinamide adenine dinucleotide phosphate + 5,6,7,8-Tetrahydrofolate in the cytosol. Dihydrofolate Reductase (EC 1.5.1.3), encoded by 888826.3.187_13.peg.
- ATP + L-glutamate + 5,6,7,8-Tetrahydrofolate → ADP + proton + hydrogenphosphate + Tetrahydrofolyl-[Glu](2) in the cytosol. TetrahydrofolateL-glutamate gamma-ligase (ADP-forming) (EC 6.3.2.17), encoded by 888826.3.199_11_19.peg.
- 2-Amino-4-hydroxy-6-hydroxymethyl-7,8-dihydropteridine + ATP → 2-Amino-4-hydroxy-6-hydroxymethyl-7,8-dihydropteridine diphosphate + AMP + proton in the cytosol. 2-amino-4-hydroxy-6-hydroxymethyldihydropteridine diphosphokinase (EC 2.7.6.3), encoded by 888826.3.237.peg.
- 2-Amino-4-hydroxy-6-hydroxymethyl-7,8-dihydropteridine diphosphate + 4-Aminobenzoate → Dihydropteroate + Diphosphate in the cytosol. dihydropteroate synthase (EC 2.5.1.15), encoded by 888826.3.187_13.peg.
- 5-formyltetrahydrofolate(2-) + ATP → ADP + 5,10-Methenyltetrahydrofolate + hydrogenphosphate in the cytosol. 5-Formethyltetrahydrofolate Cyclo-Ligase (EC 6.3.3.2), encoded by 888826.3.peg.982.
- Water + 5,10-Methenyltetrahydrofolate ⇌ 10-Formyltetrahydrofolate + proton in the cytosol. Methenyltetrahydrofolate Cyclohydrolase (EC 3.5.4.9), encoded by 888826.3.peg.920.
- 10-Formyltetrahydrofolate + ATP + 4 L-glutamate → 10-formyltetrahydrofolate-[Glu](5) + ADP + 3 Water + proton + hydrogenphosphate in the cytosol. Folylpolyglutamate Synthetase (10Fthf) (EC 6.3.2.17), encoded by 888826.3.peg.199.
- 10-Formyltetrahydrofolate + Water → Formate + proton + 5,6,7,8-Tetrahydrofolate in the cytosol. formyltetrahydrofolate deformylase (EC 3.5.1.10), encoded by 888826.3.peg.423.
- 5,10-Methylenetetrahydrofolate + Nicotinamide adenine dinucleotide phosphate ⇌ 5,10-Methenyltetrahydrofolate + Nicotinamide adenine dinucleotide phosphate - reduced in the cytosol. Methylenetetrahydrofolate Dehydrogenase (NADP) (EC 1.5.1.5), encoded by 888826.3.peg.920.
- GTP + Water → Formamidopyrimidine nucleoside triphosphate in the cytosol. GTP 7, 8-8, 9-Dihydrolase (EC 3.5.4.16), encoded by 888826.3.peg.958.
- Formamidopyrimidine nucleoside triphosphate + Water → 2,5-Diaminopyrimidine nucleoside triphosphate + Formate + proton in the cytosol. Formamidopyrimidine Nucleoside Triphosphate 7, 8-8, 9-Dihydrolase (EC 3.5.4.16), encoded by 888826.3.peg.958.
- 2,5-Diaminopyrimidine nucleoside triphosphate → 2,5-Diamino-6-(5-triphosphoryl-3,4-trihydroxy-2-oxopentyl)- amino-4-oxopyrimidine in the cytosol. GTP 7, 8-8, 9-Dihydrolase (EC 3.5.4.16), encoded by 888826.3.peg.958.
- 7,8-dihydroneopterin 3-triphosphate(4-) + Water → 2,5-Diamino-6-(5-triphosphoryl-3,4-trihydroxy-2-oxopentyl)- amino-4-oxopyrimidine in the cytosol. 2-Amino-4-Hydroxy-6- (Erythro-1, 2, 3-Trihydroxypropyl) Dihydropteridine Triphosphate 7, 8-8, 9-Dihydrolase (EC 3.5.4.16), encoded by 888826.3.peg.958.